AGORA 1.03 Arcanobacterium haemolyticum DSM 20595: Fructose and mannose metabolism
Organism: Arcanobacterium haemolyticum DSM 20595
8 reactions and 8 genes.

1. Hexokinase (D-Mannose:ATP), EC 2.7.1.1, 2.7.1.7
   ATP + D-Mannose -> ADP + H+ + D-Mannose 6-phosphate  (cytosol)

2. Mannose-6-Phosphate Isomerase, EC 5.3.1.8
   D-Mannose 6-phosphate <-> D-Fructose 6-phosphate  (cytosol)
   Genes: g.2746.peg.471

3. UTP:D-Fructose-6-Phosphate 1-Phosphotransferase
   D-Fructose 6-phosphate + UTP -> D-Fructose 1,6-bisphosphate + H+ + UDP  (cytosol)
   Genes: g.2746.peg.1283

4. Mannose-1-Phosphate Guanylyltransferase (GDP), EC 2.7.7.22
   GDP + H+ + D-Mannose 1-phosphate -> GDP-alpha-D-mannose(2-) + phosphate  (cytosol)
   Genes: g.2746.peg.662 or g.2746.peg.662

5. xylose isomerase, EC 5.3.1.5
   D-glucose <-> D-Fructose  (cytosol)
   Genes: g.2746.peg.167

6. Hexokinase (D-Fructose:ATP), EC 2.7.1.1, 2.7.1.4
   ATP + D-Fructose -> ADP + D-Fructose 6-phosphate + H+  (cytosol)
   Genes: g.2746.peg.692 or g.2746.peg.1123

7. Ketohexokinase, EC 2.7.1.3
   ATP + D-Fructose -> ADP + D-Fructose 1-phosphate + H+  (cytosol)
   Genes: g.2746.peg.746

8. D-Fructose 1-Phosphate D-Glyceraldehyde-3-Phosphate-Lyase, EC 4.1.2.13
   D-Fructose 1-phosphate <-> Dihydroxyacetone phosphate + D-Glyceraldehyde  (cytosol)
   Genes: g.2746.peg.409

Genes: g.2746.peg.409, g.2746.peg.692, g.2746.peg.1123, g.2746.peg.746, g.2746.peg.662, g.2746.peg.471, g.2746.peg.167, g.2746.peg.1283